A KEGG organism pathway
Organism: Vreelandella neptunia MSP3 (Prokaryotes > Bacteria > other Gammaproteobacteria > Vreelandella)
The steps and any description are KEGG's general ones. This genome's genes are matched to them by orthology.
Only part of this genome's gene assignments is listed here.

## Reaction sequence 1 (genes listed for only part of it)
(1) L-Leucine <=> 4-Methyl-2-oxopentanoate. L-Leucine + 2-Oxoglutarate <=> 4-Methyl-2-oxopentanoate + L-Glutamate (R01090, EC 2.6.1.42). Catalysed by branched-chain amino acid aminotransferase: QEN58_02635, QEN58_03075.
(2) 4-Methyl-2-oxopentanoate + Enzyme N6-(lipoyl)lysine => [Dihydrolipoyllysine-residue (2-methylpropanoyl)transferase] S-(3-methylbutanoyl)dihydrolipoyllysine. 4-Methyl-2-oxopentanoate + Thiamin diphosphate <=> 3-Methyl-1-hydroxybutyl-ThPP + CO2 (R07601, EC 1.2.4.4). Catalysed by 2-oxoisovalerate dehydrogenase E1 component subunit alpha: QEN58_10065; 2-oxoisovalerate dehydrogenase E1 component subunit beta: QEN58_10060. Then: 3-Methyl-1-hydroxybutyl-ThPP + Enzyme N6-(lipoyl)lysine <=> [Dihydrolipoyllysine-residue (2-methylpropanoyl)transferase] S-(3-methylbutanoyl)dihydrolipoyllysine + Thiamin diphosphate (R07602, EC 1.2.4.4). Catalysed by 2-oxoisovalerate dehydrogenase E1 component subunit alpha: QEN58_10065; 2-oxoisovalerate dehydrogenase E1 component subunit beta: QEN58_10060.
(3) [Dihydrolipoyllysine-residue (2-methylpropanoyl)transferase] S-(3-methylbutanoyl)dihydrolipoyllysine => 3-Methylbutanoyl-CoA + Enzyme N6-(dihydrolipoyl)lysine. 3-Methylbutanoyl-CoA + Enzyme N6-(dihydrolipoyl)lysine <=> CoA + [Dihydrolipoyllysine-residue (2-methylpropanoyl)transferase] S-(3-methylbutanoyl)dihydrolipoyllysine (R04097, EC 2.3.1.168). Catalysed by 2-oxoisovalerate dehydrogenase E2 component (dihydrolipoyl transacylase): QEN58_10055.
(4) Enzyme N6-(dihydrolipoyl)lysine => Enzyme N6-(lipoyl)lysine. Enzyme N6-(dihydrolipoyl)lysine + NAD+ <=> Enzyme N6-(lipoyl)lysine + NADH + H+ (R07618, EC 1.8.1.4). Catalysed by dihydrolipoyl dehydrogenase: lpdA (QEN58_05475).
(5) From the product of step 3: 3-Methylbutanoyl-CoA => 3-Methylcrotonyl-CoA. Reaction R04095.
(6) 3-Methylcrotonyl-CoA => 3-Methylglutaconyl-CoA. ATP + 3-Methylcrotonyl-CoA + HCO3- <=> ADP + Orthophosphate + 3-Methylglutaconyl-CoA (R04138, EC 6.4.1.4). Catalysed by 3-methylcrotonyl-CoA carboxylase beta subunit: QEN58_07865.
(7) 3-Methylglutaconyl-CoA <=> (S)-3-Hydroxy-3-methylglutaryl-CoA. Reaction R02085.
(8) (S)-3-Hydroxy-3-methylglutaryl-CoA => Acetoacetate. Reaction R01360.

## Further reactions
- 3-Methyl-2-oxobutanoic acid + Thiamin diphosphate => 2-Methyl-1-hydroxypropyl-ThPP. 3-Methyl-2-oxobutanoic acid + Thiamin diphosphate <=> 2-Methyl-1-hydroxypropyl-ThPP + CO2 (R07599, EC 1.2.4.4). Catalysed by 2-oxoisovalerate dehydrogenase E1 component subunit alpha: QEN58_10065; 2-oxoisovalerate dehydrogenase E1 component subunit beta: QEN58_10060.
- 2-Methyl-1-hydroxypropyl-ThPP + Enzyme N6-(lipoyl)lysine <=> [Dihydrolipoyllysine-residue (2-methylpropanoyl)transferase] S-(2-methylpropanoyl)dihydrolipoyllysine + Thiamin diphosphate (R07600, EC 1.2.4.4). Catalysed by 2-oxoisovalerate dehydrogenase E1 component subunit alpha: QEN58_10065; 2-oxoisovalerate dehydrogenase E1 component subunit beta: QEN58_10060.
- (S)-3-Methyl-2-oxopentanoic acid + Thiamin diphosphate => 2-Methyl-1-hydroxybutyl-ThPP. (S)-3-Methyl-2-oxopentanoic acid + Thiamin diphosphate <=> 2-Methyl-1-hydroxybutyl-ThPP + CO2 (R07603, EC 1.2.4.4). Catalysed by 2-oxoisovalerate dehydrogenase E1 component subunit alpha: QEN58_10065; 2-oxoisovalerate dehydrogenase E1 component subunit beta: QEN58_10060.
- Enzyme N6-(lipoyl)lysine + 2-Methyl-1-hydroxybutyl-ThPP => [Dihydrolipoyllysine-residue (2-methylpropanoyl)transferase] S-(2-methylbutanoyl)dihydrolipoyllysine + Thiamin diphosphate. 2-Methyl-1-hydroxybutyl-ThPP + Enzyme N6-(lipoyl)lysine <=> [Dihydrolipoyllysine-residue (2-methylpropanoyl)transferase] S-(2-methylbutanoyl)dihydrolipoyllysine + Thiamin diphosphate (R07604, EC 1.2.4.4). Catalysed by 2-oxoisovalerate dehydrogenase E1 component subunit alpha: QEN58_10065; 2-oxoisovalerate dehydrogenase E1 component subunit beta: QEN58_10060.
- [Dihydrolipoyllysine-residue (2-methylpropanoyl)transferase] S-(2-methylbutanoyl)dihydrolipoyllysine => (S)-2-Methylbutanoyl-CoA + Enzyme N6-(dihydrolipoyl)lysine. (S)-2-Methylbutanoyl-CoA + Enzyme N6-(dihydrolipoyl)lysine <=> CoA + [Dihydrolipoyllysine-residue (2-methylpropanoyl)transferase] S-(2-methylbutanoyl)dihydrolipoyllysine (R03174, EC 2.3.1.168). Catalysed by 2-oxoisovalerate dehydrogenase E2 component (dihydrolipoyl transacylase): QEN58_10055.
- 2-Methylbut-2-enoyl-CoA => (2S,3S)-3-Hydroxy-2-methylbutanoyl-CoA. (2S,3S)-3-Hydroxy-2-methylbutanoyl-CoA <=> 2-Methylbut-2-enoyl-CoA + H2O (R04204, EC 4.2.1.17). Catalysed by 3-hydroxyacyl-CoA dehydrogenase / enoyl-CoA hydratase / 3-hydroxybutyryl-CoA epimerase / enoyl-CoA isomerase: fadB (QEN58_11805).
- (2S,3S)-3-Hydroxy-2-methylbutanoyl-CoA <=> 2-Methylacetoacetyl-CoA. (2S,3S)-3-Hydroxy-2-methylbutanoyl-CoA + NAD+ <=> 2-Methylacetoacetyl-CoA + NADH + H+ (R04203, EC 1.1.1.35). Catalysed by 3-hydroxyacyl-CoA dehydrogenase / enoyl-CoA hydratase / 3-hydroxybutyryl-CoA epimerase / enoyl-CoA isomerase: fadB.
- 2-Methylacetoacetyl-CoA => Propanoyl-CoA + Acetyl-CoA. Propanoyl-CoA + Acetyl-CoA <=> CoA + 2-Methylacetoacetyl-CoA (R00927, EC 2.3.1.16). Catalysed by acetyl-CoA acyltransferase: fadA (QEN58_11800).
- Acetyl-CoA <=> Acetoacetyl-CoA. 2 Acetyl-CoA <=> CoA + Acetoacetyl-CoA (R00238, EC 2.3.1.16, 2.3.1.9). Catalysed by acetyl-CoA C-acetyltransferase: QEN58_01605, QEN58_11955; acetyl-CoA acyltransferase: fadA.
- [Dihydrolipoyllysine-residue (2-methylpropanoyl)transferase] S-(2-methylpropanoyl)dihydrolipoyllysine => 2-Methylpropanoyl-CoA + Enzyme N6-(dihydrolipoyl)lysine. 2-Methylpropanoyl-CoA + Enzyme N6-(dihydrolipoyl)lysine <=> CoA + [Dihydrolipoyllysine-residue (2-methylpropanoyl)transferase] S-(2-methylpropanoyl)dihydrolipoyllysine (R02662, EC 2.3.1.168). Catalysed by 2-oxoisovalerate dehydrogenase E2 component (dihydrolipoyl transacylase): QEN58_10055.
- 2-Methylprop-2-enoyl-CoA => (S)-3-Hydroxyisobutyryl-CoA. 2-Methylprop-2-enoyl-CoA + H2O <=> (S)-3-Hydroxyisobutyryl-CoA (R04224, EC 4.2.1.17). Catalysed by 3-hydroxyacyl-CoA dehydrogenase / enoyl-CoA hydratase / 3-hydroxybutyryl-CoA epimerase / enoyl-CoA isomerase: fadB.
- (S)-3-Hydroxyisobutyrate <=> (S)-Methylmalonate semialdehyde. (S)-3-Hydroxyisobutyrate + NAD+ <=> (S)-Methylmalonate semialdehyde + NADH + H+ (R05066, EC 1.1.1.31). Catalysed by 3-hydroxyisobutyrate dehydrogenase: mmsB (QEN58_07915).
- (S)-Methylmalonate semialdehyde => Methylmalonate. (S)-Methylmalonate semialdehyde + NAD+ + H2O <=> Methylmalonate + NADH + H+ (R03869, EC 1.2.1.3). Catalysed by aldehyde dehydrogenase (NAD+): QEN58_18990.
- 3-Methylcrotonyl-CoA <=> 3-Hydroxyisovaleryl-CoA. 3-Hydroxyisovaleryl-CoA <=> 3-Methylcrotonyl-CoA + H2O (R04137, EC 4.2.1.17). Catalysed by 3-hydroxyacyl-CoA dehydrogenase / enoyl-CoA hydratase / 3-hydroxybutyryl-CoA epimerase / enoyl-CoA isomerase: fadB.
- L-Valine <=> 3-Methyl-2-oxobutanoic acid. L-Valine + 2-Oxoglutarate <=> 3-Methyl-2-oxobutanoic acid + L-Glutamate (R01214, EC 2.6.1.42). Catalysed by branched-chain amino acid aminotransferase: QEN58_02635, QEN58_03075.
- 2-Methyl-3-oxopropanoate => Propanoyl-CoA. 2-Methyl-3-oxopropanoate + CoA + NAD+ <=> Propanoyl-CoA + CO2 + NADH + H+ (R00922, EC 1.2.1.27). Catalysed by malonate-semialdehyde dehydrogenase (acetylating) / methylmalonate-semialdehyde dehydrogenase: QEN58_13610, QEN58_14065, QEN58_17230, QEN58_17670.
- L-Isoleucine <=> (S)-3-Methyl-2-oxopentanoic acid. L-Isoleucine + 2-Oxoglutarate <=> (S)-3-Methyl-2-oxopentanoic acid + L-Glutamate (R02199, EC 2.6.1.42). Catalysed by branched-chain amino acid aminotransferase: QEN58_02635, QEN58_03075.
- L-3-Aminoisobutanoate <=> (S)-Methylmalonate semialdehyde. L-Alanine + (S)-Methylmalonate semialdehyde <=> Pyruvate + L-3-Aminoisobutanoate (R04187, EC 2.6.1.18). Catalysed by beta-alanine--pyruvate transaminase: QEN58_17235.
- L-3-Aminoisobutanoate <=> (S)-Methylmalonate semialdehyde. L-3-Aminoisobutanoate + 2-Oxoglutarate <=> (S)-Methylmalonate semialdehyde + L-Glutamate (R04188, EC 2.6.1.22). Catalysed by 4-aminobutyrate aminotransferase / (S)-3-amino-2-methylpropionate transaminase / 5-aminovalerate transaminase: gabT (QEN58_03295), gabT (QEN58_17380).

This pathway is Valine, leucine and isoleucine degradation - Vreelandella neptunia MSP3.
KEGG pathway half00280
Class: Metabolism > Amino acid metabolism

## Modules complete in this genome
- Leucine degradation, leucine => acetoacetate + acetyl-CoA (M00036)
